Riboflavin metabolism in Saccharomyces cerevisiae S288C
Subsystem of The Consensus Genome-Scale Metabolic Model of Yeast (hongzhonglu/digital_cell_course), a genome-scale metabolic model of Saccharomyces cerevisiae S288C. It holds 15 reactions and 15 genes.

- D-ribulose 5-phosphate -> 2-hydroxy-3-oxobutyl phosphate + formate + H+ in the cytoplasm. 3,4-dihydroxy-2-butanone-4-phosphate synthase (EC 4.1.99.12), encoded by RIB3. PMID 12595523.
- 2-hydroxy-3-oxobutyl phosphate + 5-amino-6-(D-ribitylamino)uracil -> 6,7-dimethyl-8-(1-D-ribityl)lumazine + H+ + 2 H2O + phosphate in the cytoplasm. riboflavin synthase (EC 2.5.1.78), encoded by RIB4. model.S(601,738) curated (PR #222)
- 2 6,7-dimethyl-8-(1-D-ribityl)lumazine + H+ -> 5-amino-6-(D-ribitylamino)uracil + riboflavin in the cytoplasm. riboflavin synthase (EC 2.5.1.9), encoded by RIB5. model.S(601,739) curated (PR #222)
- ATP + riboflavin -> ADP + FMN + H+ in the cytoplasm. riboflavin kinase (EC 2.7.1.26), encoded by FMN1.
- ATP + FMN + H+ -> diphosphate + FAD in the cytoplasm. FMN adenylyltransferase (EC 2.7.7.2), encoded by FAD1.
- FMN + 2 H+ + NADH -> FMNH2 + NAD in the cytoplasm. FMN reductase (EC 1.5.1.39), encoded by LOT6. PMID 15184374. model.S(601,338) curated (PR #222)
- FMN + 2 H+ + NADPH -> FMNH2 + NADP(+) in the cytoplasm. FMN reductase (EC 1.5.1.39), encoded by LOT6. PMID 15184374. model.S(601,339) curated (PR #222)
- FMN + H2O <-> phosphate + riboflavin in the cytoplasm. riboflavin-5-phosphate phosphohydrolase (EC 3.1.3.2), encoded by DIA3. added after new annotation (PR #142)
- FMN + H2O -> phosphate + riboflavin in the extracellular. acid phosphatase (secreted) (EC 3.1.3.2), encoded by PHO5 or PHO11 or PHO3 or PHO12. PMID 13405892.
- GTP + 3 H2O -> 2,5-diamino-4-hydroxy-6-(5-phosphoribosylamino)pyrimidine + diphosphate + formate + 2 H+ in the cytoplasm. GTP cyclohydrolase II (EC 3.5.4.25), encoded by RIB1.
- 2,5-diamino-4-hydroxy-6-(5-phosphoribosylamino)pyrimidine + H+ + NADPH -> 2,5-diamino-6-(5-phosphono)ribitylamino-4(3H)-pyrimidinone + NADP(+) in the cytoplasm. 2,5-diamino-6-ribosylamino-4(3H)-pyrimidinone 5'-phosphate reductase (NADPH) (EC 1.1.1.302), encoded by RIB7. PMID 9068650.
- 2,5-diamino-6-(5-phosphono)ribitylamino-4(3H)-pyrimidinone + H+ + H2O -> 5-amino-6-(5-phosphoribitylamino)uracil + ammonium in the cytoplasm. 2,5-diamino-6-ribitylamino-4(3H)-pyrimidinone 5'-phosphate deaminase (EC 3.5.4.26, 5.4.99.28), encoded by RIB2. PMID 9068650. KEGG ID curated (PR #220)
- 5-amino-6-(5-phosphoribitylamino)uracil + H2O -> 5-amino-6-(D-ribitylamino)uracil + phosphate in the cytoplasm. pyrimidine phosphatase, no gene assigned.
- ATP + riboflavin -> ADP + FMN + H+ in the mitochondrion. riboflavin kinase (EC 2.7.1.26), encoded by FMN1.
- dimethylallyl phosphate + FMNH2 <-> phosphate + prenylated FMNH2 in the mitochondrion. flavin prenyltransferase (EC 2.5.1.129), encoded by PAD1. New rxns from databases curation (PR #304)

Genes: RIB2, RIB7, RIB3, PHO5, PHO11, PHO3, PHO12, FAD1, LOT6, RIB1, FMN1, RIB4, RIB5, DIA3, PAD1